AGORA2 Escherichia coli 2854350: Heme synthesis
Organism: Escherichia coli 2854350
9 reactions and 10 genes.

1. Ferrochelatase, Cytosol (FCLTc)
   Fe2+ + Protoporphyrin => 2 H+ + Protoheme  (cytosol)
   Genes: EC2854350_RS03685
   MetaNetX MNXR70157

2. Heme O synthase (HEMEOS), EC 2.5.1.-
   Farnesyl diphosphate + H2O + Protoheme => Heme O + Diphosphate  (cytosol)
   Genes: EC2854350_RS03445
   MetaNetX MNXR83103

3. glutamate-1-semialdehyde aminotransferase (G1SAT), EC 5.4.3.8
   L-Glutamate 1-semialdehyde <=> 5-Amino-4-oxopentanoate  (cytosol)
   Genes: EC2854350_RS02390
   MetaNetX MNXR2422

4. Porphobilinogen Synthase (PPBNGS), EC 4.2.1.24
   2 5-Amino-4-oxopentanoate => 2 H2O + H+ + Porphobilinogen  (cytosol)
   Genes: EC2854350_RS03140
   Rhea 24067; KEGG R00036; MetaNetX MNXR103095

5. Hydroxymethylbilane Synthase (HMBS), EC 2.5.1.61, 4.3.1.8
   H2O + 4 Porphobilinogen => Hydroxymethylbilane + 4 Ammonium  (cytosol)
   Genes: EC2854350_RS22320
   Rhea 13188; KEGG R00084; MetaNetX MNXR100658

6. Uroporphyrinogen-Iii Synthase (UPP3S), EC 4.2.1.75
   Hydroxymethylbilane => H2O + Uroporphyrinogen III  (cytosol)
   Genes: EC2854350_RS22315 or (EC2854350_RS02960 or WP_001506918.1)
   KEGG R03165; MetaNetX MNXR105139

7. Uroporphyrinogen Decarboxylase (Uroporphyrinogen Iii) (UPPDC1), EC 4.1.1.37
   4 H+ + Uroporphyrinogen III => 4 CO2 + Coproporphyrinogen III  (cytosol)
   Genes: EC2854350_RS23315
   KEGG R03197; MetaNetX MNXR105140

8. Coproporphyrinogen Oxidase (O2 Required) (CPPPGO), EC 1.3.3.3
   Coproporphyrinogen III + 2 H+ + O2 => 2 CO2 + 2 H2O + Protoporphyrinogen IX  (cytosol)
   Genes: EC2854350_RS15120
   Rhea 18260; KEGG R03220; MetaNetX MNXR96880

9. uroporphyrinogen decarboxylase (uroporphyrinogen I) (UPPDC2b), EC 4.1.1.37
   UroporphyrinogenI + 4 H+ => 4 CO2 + Coproporphyrinogen I  (cytosol)
   Genes: EC2854350_RS23315
   MetaNetX MNXR5289

Genes: EC2854350_RS15120, EC2854350_RS03685, EC2854350_RS02390, EC2854350_RS03445, EC2854350_RS22320, EC2854350_RS03140, EC2854350_RS22315, EC2854350_RS02960, WP_001506918.1, EC2854350_RS23315